AGORA2 Selenomonas noxia ATCC 43541: Ubiquinone and other terpenoid-quinone biosynthesis
Organism: Selenomonas noxia ATCC 43541
13 reactions and 1 gene.

1. Chorismate pyruvate lyase (CHRPL), EC 4.1.3.40
   chorismate → 4-hydroxybenzoate + Pyruvate  (cytosol)
   MetaNetX MNXR1161

2. Hydroxybenzoate octaprenyltransferase (HBZOPT), EC 2.5.1.39
   4-hydroxybenzoate + all-trans-Octaprenyl diphosphate → 3-Octaprenyl-4-hydroxybenzoate + Diphosphate  (cytosol)
   MetaNetX MNXR55621

3. Octaprenyl-hydroxybenzoate decarboxylase (OPHBDC), EC 4.1.1.-
   3-Octaprenyl-4-hydroxybenzoate + H+ → 2-Octaprenylphenol + CO2  (cytosol)
   Genes: HMPREF7545_RS01205
   MetaNetX MNXR3978

4. 2-Octaprenylphenol hydroxylase (anaerobic) (OPHHX3)
   2-Octaprenylphenol + 2 ATP + 3 H2O + NAD+ → 2-Octaprenyl-6-hydroxyphenol + 2 ADP + 3 H+ + NADH + 2 phosphate  (cytosol)
   MetaNetX MNXR3981

5. 2-octaprenyl-6-hydroxyphenol methylase (OHPHM), EC 2.1.1.222, 2.1.1.64
   2-Octaprenyl-6-hydroxyphenol + S-Adenosyl-L-methionine → 2-Octaprenyl-6-methoxyphenol + S-Adenosyl-L-homocysteine + H+  (cytosol)
   MetaNetX MNXR3953

6. 2-octaprenyl-6-methoxyphenol hydroxylase (anaerobic) (OMPHHX3), EC 1.14.13.-
   2-Octaprenyl-6-methoxyphenol + 2 ATP + 3 H2O + NAD+ → 2-Octaprenyl-6-methoxy-1,4-benzoquinol + 2 ADP + 3 H+ + NADH + 2 phosphate  (cytosol)

7. 2-Octaprenyl-6-methoxy-benzoquinol methylase (OMBZLM), EC 2.1.1.201
   2-Octaprenyl-6-methoxy-1,4-benzoquinol + S-Adenosyl-L-methionine → 2-Octaprenyl-3-methyl-6-methoxy- 1,4-benzoquinol + S-Adenosyl-L-homocysteine + H+  (cytosol)
   MetaNetX MNXR69584

8. 2-Octaprenyl-3-methyl-6-methoxy-1,4-benzoquinol hydroxylase (anaerobic) (OMMBLHX3), EC 1.14.13.-
   2-Octaprenyl-3-methyl-6-methoxy- 1,4-benzoquinol + 2 ATP + 3 H2O + NAD+ → 2-Octaprenyl-3-methyl-5-hydroxy-6-methoxy-1,4-benzoquinol + 2 ADP + 3 H+ + NADH + 2 phosphate  (cytosol)
   MetaNetX MNXR69587

9. 3-Dimethylubiquinonol 3-methyltransferase (DMQMT), EC 2.1.1.64
   2-Octaprenyl-3-methyl-5-hydroxy-6-methoxy-1,4-benzoquinol + S-Adenosyl-L-methionine → S-Adenosyl-L-homocysteine + H+ + Ubiquinol-8  (cytosol)
   MetaNetX MNXR1632

10. S-adenosylmethione:2-demthylmenaquinone methyltransferase (menaquinone 7), reversed (AMMQT7rev), EC 2.1.1.163
   S-Adenosyl-L-homocysteine + H+ + Menaquinone 7 → 2-Demethylmenaquinone 7 + S-Adenosyl-L-methionine  (cytosol)
   MetaNetX MNXR81103

11. 1,4-dihydroxy-2-naphthoate polyprenyltransferase (DHNAOT7), EC 2.5.1.74
   2-Demethylmenaquinone 7 + CO2 + NADH + Diphosphate → 1,4-Dihydroxy-2-naphthoate + all-trans-Heptaprenyl diphosphate + NAD+  (cytosol)
   MetaNetX MNXR79883

12. 1,4-dihydroxy-2-naphthoate octaprenyltransferase (DHNAOT4), EC 2.5.1.74
   1,4-Dihydroxy-2-naphthoate + H+ + all-trans-Octaprenyl diphosphate → 2-Demethylmenaquinol 8 + CO2 + Diphosphate  (cytosol)
   MetaNetX MNXR55224

13. S-adenosylmethione:2-demthylmenaquinole methyltransferase (menaquinone 8) (AMMQLT8), EC 2.1.1.163
   2-Demethylmenaquinol 8 + S-Adenosyl-L-methionine → S-Adenosyl-L-homocysteine + H+ + Menaquinol 8  (cytosol)
   MetaNetX MNXR710